Squalene and cholesterol synthesis in Streptococcus agalactiae SS1219
Subsystem of AGORA2 Streptococcus agalactiae SS1219, a genome-scale metabolic model of Streptococcus agalactiae SS1219, version 2.01. It holds 7 reactions and 13 genes.

- Farnesyl diphosphate <-> alpha-Farnesene + Diphosphate in the cytosol. (2E,6E)-farnesyl-diphosphate diphosphate-lyase(alpha-farnesene-forming), encoded by GBS1219_RS07350 or WP_001269900.1.
- 2 H+ + Hydroxymethylglutaryl-CoA + 2 NADH -> CoA + (R)-mevalonate + 2 NAD+ in the cytosol. Hydroxymethylglutaryl CoA reductase (ir) (EC 1.1.1.88), encoded by GBS1219_RS07825.
- ATP + (R)-mevalonate -> (R)-5-phosphonatomevalonate(3-) + ADP + H+ in the cytosol. Mevalonate Kinase (ATP) Cytosol, encoded by (GBS1219_RS04225 or WP_000659715.1) or (GBS1219_RS05380 or WP_000164272.1).
- (R)-5-phosphonatomevalonate(3-) + ATP -> (R)-5-Diphosphomevalonate + ADP in the cytosol. Phosphomevalonate Kinase, Cytosol, encoded by GBS1219_RS04235 or WP_001932145.1.
- (R)-5-Diphosphomevalonate + ATP -> ADP + CO2 + Isopentenyl diphosphate + phosphate in the cytosol. Diphosphomevalonate Decarboxylase, Cytosol, encoded by GBS1219_RS04230 or WP_000348815.1.
- Isopentenyl diphosphate <-> Dimethylallyl diphosphate in the cytosol. Isopentenyl-Diphosphate D-Isomerase (EC 5.3.3.2), no gene assigned.
- CoA + H+ + Hydroxymethylglutaryl-CoA <-> Acetoacetyl-CoA + Acetyl-CoA + H2O in the cytosol. Hydroxymethylglutaryl CoA synthase (EC 2.3.3.10), encoded by WP_001923259.1 or GBS1219_RS07820.